Cysteine Metabolism in an organism or community that the file does not name
Subsystem of bin.1.permissive (franciscozorrilla/metaGEM), a genome-scale metabolic model of an organism or community that the file does not name. It holds 9 reactions and 4 genes.
The model file names no subsystems; reactions are grouped by the subsystem or pathway that their identifiers have in BiGG, VMH, KEGG or MetaCyc, so a group may be only a fragment of its pathway.

reaction | equation | compartment | EC | gene rule | PMID
ADSK: Adenylyl-sulfate kinase | Adenosine 5'-phosphosulfate + ATP → ADP + H+ + 3'-Phosphoadenylyl sulfate | cytosol | 2.7.1.25 | NODE_167_length_4058_cov_4_098926 | -
PAPSR: Phosphoadenylyl-sulfate reductase (thioredoxin) | 3'-Phosphoadenylyl sulfate + Reduced thioredoxin → 2 H+ + Adenosine 3',5'-bisphosphate + Sulfite + Oxidized thioredoxin | cytosol | 1.8.4.8 | NODE_120_length_5345_cov_4_548015 | -
BPNT: 3',5'-bisphosphate nucleotidase | H2O + Adenosine 3',5'-bisphosphate → AMP + Phosphate | cytosol | 3.1.3.7 | - | -
AHSERL4: Cysteine synthase  Thiosulfate | O-Acetyl-L-serine + Reduced thioredoxin + Thiosulfate ⇌ Acetate + L-Cysteine + H+ + Sulfite + Oxidized thioredoxin | cytosol | 2.5.1.47, 2.5.1.49, 4.2.99.8 | NODE_18_length_15530_cov_4_764653 | -
CYSDSF: Cysteine desulfurase | L-Cysteine → L-Alanine + Sulfur | cytosol | - | NODE_115_length_5440_cov_4_602414 | -
AMPTASECG: Alanyl aminopeptidase (cys-gly) | Cys-Gly + H2O → L-Cysteine + Glycine | cytosol | 3.4.13.18 | NODE_115_length_5440_cov_4_602414 | -
CYSS: Cysteine synthase | O-Acetyl-L-serine + Hydrogen sulfide → Acetate + L-Cysteine + H+ | cytosol | 2.5.1.65 | NODE_18_length_15530_cov_4_764653 | -
CYSS_2: Cysteine synthase | O-Acetyl-L-serine + Hydrogen sulfide → Acetate + L-Cysteine | cytosol | 2.5.1.47, 2.5.1.65 | NODE_18_length_15530_cov_4_764653 | -
SLCYSS: O-acetyl-L-serine sulfhydrylase | O-Acetyl-L-serine + Thiosulfate → Acetate + S-Sulfo-L-cysteine | cytosol | 2.5.1.47 | NODE_18_length_15530_cov_4_764653 | -